Proteasome - Saccharolobus islandicus L.D.8.5
KEGG pathway sii03050
Organism: Saccharolobus islandicus L.D.8.5 (Prokaryotes > Archaea > Thermoproteota > Saccharolobus)
Derived from the reference map by orthology, which does not show that the pathway is active here.
Only part of this genome's gene assignments is listed here.
Class: Genetic Information Processing > Folding, sorting and degradation

[Genes]
- LD85_2089: proteasome regulatory subunit [K03420]
- LD85_1608: proteasome alpha subunit [K03432; EC 3.4.25.1]
- LD85_2083: Proteasome endopeptidase complex [K03433; EC 3.4.25.1]
